Results_151006_Anaerobic_0.25_iMM904_NADcorrected_1127_FTHFLm_Rintala_Anaerobic_g_m_n_c (tlawrence3/Tasmanian-Devil): Valine, leucine, and isoleucine metabolism
Organism: Saccharomyces cerevisiae S288C
17 reactions and 10 genes.
The model file names no subsystems; reactions are grouped by the subsystem or pathway that their identifiers have in BiGG, VMH, KEGG or MetaCyc, so a group may be only a fragment of its pathway.

1. 2 aceto 2 hydroxybutanoate synthase  mitochondrial, EC 2.2.1.6
   2_Oxobutanoate + Pyruvate -> S 2 Aceto 2 hydroxybutanoate + CO2  (mitochondrion)
   Genes: ILV6 and ILV2

2. Ketol acid reductoisomerase  2 Aceto 2 hydroxybutanoate   mitochondrial, EC 1.1.1.86
   S 2 Aceto 2 hydroxybutanoate -> R 2 3 Dihydroxy 3 methylpentanoate  (mitochondrion)
   Genes: ILV5

3. Dihydroxy acid dehydratase  2 3 dihydroxy 3 methylpentanoate   mitochondrial, EC 4.2.1.9
   R 2 3 Dihydroxy 3 methylpentanoate -> S 3 Methyl 2 oxopentanoate  (mitochondrion)
   Genes: ILV3

4. Isoleucine transaminase  mitochondrial, EC 2.6.1.42
   2_Oxoglutarate + L_Isoleucine <-> S 3 Methyl 2 oxopentanoate + L_Glutamate  (mitochondrion)
   Genes: BAT1

5. Acetolactate synthase  mitochondrial, EC 2.2.1.6
   2 Pyruvate -> S 2 Acetolactate + CO2  (mitochondrion)
   Genes: ILV6 and ILV2

6. Acetohydroxy acid isomeroreductase  mitochondrial, EC 1.1.1.383, 1.1.1.86
   S 2 Acetolactate -> R 2 3 Dihydroxy 3 methylbutanoate  (mitochondrion)
   Genes: ILV5

7. Dihydroxy acid dehydratase  2 3 dihydroxy 3 methylbutanoate   mitochondrial, EC 4.2.1.9
   R 2 3 Dihydroxy 3 methylbutanoate -> 3 Methyl 2 oxobutanoate  (mitochondrion)
   Genes: ILV3

8. 2 isopropylmalate synthase  mitochondrial, EC 2.3.3.13
   3 Methyl 2 oxobutanoate + Acetyl_CoA -> 3 Carboxy 3 hydroxy 4 methylpentanoate + Coenzyme_A  (mitochondrion)
   Genes: LEU4

9. Isoleucine transaminase, EC 2.6.1.42
   2_Oxoglutarate + L_Isoleucine <-> S 3 Methyl 2 oxopentanoate + L_Glutamate  (cytosol)
   Genes: BAT2

10. Leucine transaminase, EC 2.6.1.42, 2.6.1.6, 2.6.1.67
   2_Oxoglutarate + L_Leucine <-> 4 Methyl 2 oxopentanoate + L_Glutamate  (cytosol)
   Genes: BAT2

11. Valine transaminase, EC 2.6.1.42, 2.6.1.6
   2_Oxoglutarate + L_Valine <-> 3 Methyl 2 oxobutanoate + L_Glutamate  (cytosol)
   Genes: BAT2

12. 2-isopropylmalate synthase, EC 2.3.3.13
   3 Methyl 2 oxobutanoate + Acetyl_CoA -> 3 Carboxy 3 hydroxy 4 methylpentanoate + Coenzyme_A  (cytosol)
   Genes: LEU9 or LEU4

13. 2-isopropylmalate hydratase, EC 4.2.1.33
   2_Isopropylmaleate <-> 3 Carboxy 3 hydroxy 4 methylpentanoate  (cytosol)
   Genes: LEU1

14. 3-isopropylmalate dehydrogenase, EC 1.1.1.85
   3 Carboxy 2 hydroxy 4 methylpentanoate -> 3 Carboxy 4 methyl 2 oxopentanoate  (cytosol)
   Genes: LEU2

15. 2-Oxo-4-methyl-3-carboxypentanoate decarboxylation, EC 1.1.1.85
   3 Carboxy 4 methyl 2 oxopentanoate -> 4 Methyl 2 oxopentanoate + CO2  (cytosol)
   Genes: BAT2

16. 3-isopropylmalate dehydratase, EC 4.2.1.33
   3 Carboxy 2 hydroxy 4 methylpentanoate <-> 2_Isopropylmaleate  (cytosol)
   Genes: LEU1

17. Valine transaminase  mitochondiral, EC 2.6.1.42, 2.6.1.6
   2_Oxoglutarate + L_Valine -> 3 Methyl 2 oxobutanoate + L_Glutamate  (mitochondrion)
   Genes: BAT1

Genes: ILV6, ILV2, ILV3, BAT2, BAT1, LEU2, LEU1, LEU9, LEU4, ILV5